Betaproteobacteria_bacterium (AuReMe/HoloInteract): purine deoxyribonucleosides salvage
Organism: Betaproteobacteria bacterium
4 reactions and 2 genes.

- ATP + dADP => ADP + dATP in the cytosol. nucleoside-diphosphate kinase, encoded by IPN24_09490.
- 2'-deoxyadenosine + ATP => H+ + dAMP + ADP in the cytosol. deoxynucleoside kinase, encoded by IPN24_12985.
- 2'-deoxyguanosine + ATP => H+ + dGMP + ADP in the cytosol. deoxynucleoside kinase, encoded by IPN24_12985.
- ATP + dGDP => ADP + dGTP in the cytosol. nucleoside-diphosphate kinase, encoded by IPN24_09490.